Nicotinate and nicotinamide metabolism in Xanthomonas campestris pv. campestris (strain 8004)
Subsystem of Path2Models BMID000000141942, a genome-scale metabolic model of Xanthomonas campestris pv. campestris (strain 8004). It holds 23 reactions and 23 genes.
The model assigns no subsystems; reactions are grouped by the KEGG pathway of their KEGG reaction, so a group may be only a fragment of its pathway. Arrows are two-way because the pipeline did not curate directions.

1. N-ribosylnicotinamide ribohydrolase (MNXR56074_i), EC 3.2.2.1, 3.2.2.3
   H(+) + nicotinamide + beta-D-ribose <-> beta-nicotinamide D-riboside + H2O  (intracellular)
   Genes: XC_0946

2. Nicotinamide ribonucleotide phosphohydrolase (MNXR15016_i), EC 3.1.3.5
   H2O + beta-nicotinamide D-ribonucleotide <-> beta-nicotinamide D-riboside + phosphate  (intracellular)
   Genes: XC_2525 or XC_2687 or MetaCyc_GCQG_2699_MONOMER

3. ATP:N-ribosylnicotinamide 5'-phosphotransferase (MNXR4644_i), EC 2.7.1.22
   H(+) + beta-nicotinamide D-ribonucleotide + ADP <-> beta-nicotinamide D-riboside + ATP  (intracellular)

4. Nicotinamide amidohydrolase (MNXR3835_i), EC 3.5.1.19
   H2O + nicotinamide <-> NH4(+) + nicotinate  (intracellular)
   Genes: MetaCyc_GCQG_1276_MONOMER

5. Nicotinate D-ribonucleotide:diphosphate phosphoribosyltransferase (MNXR55749_i), EC 2.4.2.11
   H(+) + nicotinate + 5-phosphoribosyl diphosphate <-> diphosphate(3-) + nicotinate beta-D-ribonucleotide  (intracellular)
   Genes: XC_0719 or XC_3552 or MetaCyc_GCQG_717_MONOMER or MetaCyc_GCQG_3579_MONOMER

6. Deamino-NAD+ nucleotidohydrolase (MNXR1659_i), EC 3.6.1.22, 3.6.1.9
   H2O + deamido-NAD(2-) <-> 2 H(+) + AMP + nicotinate beta-D-ribonucleotide  (intracellular)
   Genes: XC_0501

7. Nicotinate-nucleotide:pyrophosphate phosphoribosyltransferase (carboxylating) (MNXR55770_i), EC 2.4.2.19
   2 H(+) + 5-phosphoribosyl diphosphate + quinolinate(2-) <-> diphosphate(3-) + CO(2) + nicotinate beta-D-ribonucleotide  (intracellular)
   Genes: XC_1611 or MetaCyc_GCQG_1611_MONOMER

8. Nicotinate D-ribonucleotide phosphohydrolase (MNXR3870_i), EC 3.1.3.5
   nicotinate beta-D-ribonucleotide + H2O <-> beta-D-ribosylnicotinate + phosphate  (intracellular)
   Genes: XC_2525 or XC_2687

9. ATP:nicotinamide-nucleotide adenylyltransferase (MNXR3836_i), EC 2.7.7.1, 2.7.7.18
   H(+) + nicotinate beta-D-ribonucleotide + ATP <-> diphosphate(3-) + deamido-NAD(2-)  (intracellular)
   Genes: XC_1500 or XC_0718 or MetaCyc_GCQG_1498_MONOMER

10. deamido-NAD+:ammonia ligase (AMP-forming) (MNXR3769_i), EC 6.3.1.5, 6.3.5.1
   H(+) + diphosphate(3-) + AMP + NAD(+) <-> NH4(+) + ATP + deamido-NAD(2-)  (intracellular)
   Genes: XC_1067 or MetaCyc_GCQG_1066_MONOMER

11. Deamido-NAD+:L-glutamine amido-ligase (AMP-forming) (MNXR33034_i), EC 6.3.1.5, 6.3.5.1
   H2O + ATP + deamido-NAD(2-) + L-glutamine zwitterion <-> H(+) + diphosphate(3-) + AMP + NAD(+) + L-glutamate  (intracellular)
   Genes: XC_1067 or MetaCyc_GCQG_1066_MONOMER

12. NAD+ phosphohydrolase (MNXR3745_i), EC 3.6.1.22, 3.6.1.9, 6.5.1.2
   H2O + NAD(+) <-> 2 H(+) + AMP + beta-nicotinamide D-ribonucleotide  (intracellular)
   Genes: XC_0501 or MetaCyc_GCQG_500_MONOMER

13. ATP:nicotinamide-nucleotide adenylyltransferase (MNXR3827_i), EC 2.7.7.1, 2.7.7.18
   H(+) + ATP + beta-nicotinamide D-ribonucleotide <-> diphosphate(3-) + NAD(+)  (intracellular)
   Genes: XC_1500 or XC_0718 or MetaCyc_GCQG_716_MONOMER

14. ATP:NAD+ 2'-phosphotransferase (MNXR3759_i), EC 2.7.1.23
   H(+) + NADP(+) + ADP <-> ATP + NAD(+)  (intracellular)
   Genes: XC_2688 or MetaCyc_GCQG_2700_MONOMER

15. NADPH:NAD+ oxidoreductase (MNXR3771_i), EC 1.6.1.1, 1.6.1.2
   NADPH + NAD(+) <-> NADH(2-) + NADP(+)  (intracellular)
   Genes: XC_2688

16. 6-hydroxy-3-succinoylpyridine hydrolase (MNXR61159_i), EC 1.14.13.163, 3.7.1.-
   2 H(+) + 2 NADH(2-) + dioxygen + 4-(6-hydroxypyridin-3-yl)-4-oxobutanoate <-> 4-oxobutanoate + H2O + 2 NAD(+) + pyridine-2,5-diol  (intracellular)

17. 2,5-dihydroxypyridine:oxygen 5,6-oxidoreductase (MNXR4551_i), EC 1.13.11.9
   H(+) + N-formylmaleamate <-> dioxygen + pyridine-2,5-diol  (intracellular)

18. L-aspartate:oxygen oxidoreductase (MNXR55085_i), EC 1.4.3.16
   H(+) + hydrogen peroxide + Iminoaspartate <-> dioxygen + L-aspartate(1-)  (intracellular)
   Genes: MetaCyc_GCQG_1992_MONOMER

19. NADP+ 2'-phosphohydrolase (MNXR3767_i), EC 3.1.3.-
   H2O + NADP(+) <-> NAD(+) + phosphate  (intracellular)
   Genes: MetaCyc_GCQG_4258_MONOMER

20. maleamate amidohydrolase (MNXR3386_i), EC 3.5.1.107
   H2O + maleamate <-> maleate(2-) + NH4(+)  (intracellular)

21. Maleate cis-trans-isomerase (MNXR3385_i), EC 5.2.1.1
   fumarate(2-) <-> maleate(2-)  (intracellular)

22. glycerone phosphate:iminosuccinate alkyltransferase (cyclizing) (MNXR55871_i), EC 2.5.1.72
   Iminoaspartate + glycerone phosphate <-> 2 H2O + quinolinate(2-) + phosphate  (intracellular)

23. N-formylmaleamic acid amidohydrolase (MNXR3811_i), EC 3.5.1.106
   H2O + N-formylmaleamate <-> H(+) + formate + maleamate  (intracellular)

Genes: XC_0501, XC_1611, MetaCyc_GCQG_1611_MONOMER, XC_2525, XC_2687, XC_1500, XC_0718, MetaCyc_GCQG_1498_MONOMER, XC_1067, MetaCyc_GCQG_1066_MONOMER, XC_0719, XC_3552, MetaCyc_GCQG_717_MONOMER, MetaCyc_GCQG_3579_MONOMER, MetaCyc_GCQG_500_MONOMER, MetaCyc_GCQG_716_MONOMER, MetaCyc_GCQG_2699_MONOMER, XC_0946, XC_2688, MetaCyc_GCQG_2700_MONOMER, MetaCyc_GCQG_1276_MONOMER, MetaCyc_GCQG_1992_MONOMER, MetaCyc_GCQG_4258_MONOMER